One subsystem of Stanieria-Cyanosphaera (paromita98/RECONSTRUCTION-OF-GENOME-SCALE-METABOLIC-MODEL), a genome-scale metabolic model of Stanieria cyanosphaera: 7 reactions and 1 gene.

1. CTP:alpha-D-glucose-1-phosphate cytidylyltransferase, EC 2.7.7.33
   Glucose-1-phosphate + CTP <-> PPi + CDP-glucose  (cytosol)
   Genes: NC_019748_1_1657535_1656771
   KEGG R00956; MetaNetX MNXR99842

2. alpha-D-Glucose 1-phosphate 1,6-phosphomutase, EC 5.4.2.2, 2.7.5.1
   Glucose-1-phosphate <-> D-glucose-6-phosphate  (cytosol)
   KEGG R08639; MetaNetX MNXR102548

3. D-Ribose 1,5-phosphomutase, EC 5.4.2.2, 2.7.5.1
   Ribose 1-phosphate <-> ribose-5-phosphate  (cytosol)
   MetaNetX MNXR106810

4. myo-Inositol:NAD+ 2-oxidoreductase, EC 1.1.1.18
   NAD + L-Inositol <-> H+ + NADH + 2-Inosose  (cytosol)
   KEGG R01183; MetaNetX MNXR100842

5. alpha-D-Hexose 1-phosphate 1,6-phosphomutase, EC 5.4.2.2, 2.7.5.1
   alpha-D-Hexose 1-phosphate <-> alpha-D-Hexose 6-phosphate  (cytosol)
   KEGG R03319; MetaNetX MNXR108091

6. alpha-D-glucose 1,6-phosphomutase, EC 5.4.2.2, 2.7.5.1
   Glucose-1-phosphate <-> beta-D-Glucose 6-phosphate  (cytosol)

7. D-Ribose 1,5-phosphomutase, EC 5.4.2.2, 2.7.5.1
   Ribose 1-phosphate <-> alpha-D-Ribose 5-phosphate  (cytosol)

Subsystem: streptomycin biosynthesis